Pantothenate and CoA biosynthesis in an organism or community that the file does not name
Subsystem of Peptoniphilus_1 (cgj-tang/MAMBO_MCMC_run), a genome-scale metabolic model of an organism or community that the file does not name. It holds 7 reactions and 5 genes.
The model file names no subsystems; reactions are grouped by the subsystem or pathway that their identifiers have in BiGG, VMH, KEGG or MetaCyc, so a group may be only a fragment of its pathway.

reaction | equation | compartment | EC | gene rule | PMID
rxn12510_c0: ATP:pantothenate 4'-phosphotransferase | ATP + PAN <=> ADP + 4-phosphopantothenate | cytosol_0 | 2.7.1.33 | (kb|g.2614.peg.1458) or (kb|g.2614.peg.1386) | -
rxn09177_c0: phosphopantothenate-cysteine ligase | CTP + L-Cysteine + 4-phosphopantothenate => PPi + CMP + (R)-4'-Phosphopantothenoyl-L-cysteine | cytosol_0 | 6.3.2.5 | kb|g.2614.peg.785 | -
rxn02341_c0: N-[(R)-4'-Phosphopantothenoyl]-L-cysteine carboxy-lyase | H+ + (R)-4'-Phosphopantothenoyl-L-cysteine => CO2 + Phosphopantetheine | cytosol_0 | 4.1.1.36 | (kb|g.2614.peg.785) and (kb|g.2614.peg.785) | -
rxn02175_c0: ATP:pantetheine-4'-phosphate adenylyltransferase | ATP + Phosphopantetheine <=> PPi + Dephospho-CoA | cytosol_0 | 2.7.7.3 | kb|g.2614.peg.130 | -
rxn00100_c0: ATP:dephospho-CoA 3'-phosphotransferase | ATP + Dephospho-CoA => ADP + CoA | cytosol_0 | 2.7.1.24 | kb|g.2614.peg.267 | -
rxn06022_c0: [Acyl-carrier-protein] 4'-pantetheine-phosphohydrolase | Phosphopantetheine + apo-ACP => H2O + ACP | cytosol_0 | 3.1.4.14 | unknown gene | -
rxn12512_c0: 4 Phosphopantothenate L cysteine ligase | ATP + L-Cysteine + 4-phosphopantothenate => PPi + AMP + (R)-4'-Phosphopantothenoyl-L-cysteine | cytosol_0 | 6.3.2.5, 6.3.2.51 | kb|g.2614.peg.785 | -

Genes: kb|g.2614.peg.267, kb|g.2614.peg.785, kb|g.2614.peg.1458, kb|g.2614.peg.1386, kb|g.2614.peg.130